IAI1 (AuReMe/MeneVal): inosine-5'-phosphate biosynthesis I
Organism: an organism or community that the file does not name
6 reactions and 5 genes.

1. fused IMP cyclohydrolase; phosphoribosylaminoimidazolecarboxamide formyltransferase (IMPCYCLOHYDROLASE-RXN)
   IMP + H2O <=> 5-formamido-1-(5-phospho-D-ribosyl)-imidazole-4-carboxamide  (cytosol)
   Genes: ECIAI1_4221

2. fused IMP cyclohydrolase; phosphoribosylaminoimidazolecarboxamide formyltransferase (AICARTRANSFORM-RXN)
   an N10-formyltetrahydrofolate + 5-amino-1-(5-phospho-D-ribosyl)imidazole-4-carboxamide <=> a tetrahydrofolate + 5-formamido-1-(5-phospho-D-ribosyl)-imidazole-4-carboxamide  (cytosol)
   Genes: ECIAI1_4221

3. N5-carboxyaminoimidazole ribonucleotide synthase (RXN0-742)
   5-amino-1-(5-phospho-β-D-ribosyl)imidazole + ATP + hydrogencarbonate => 2 H+ + N5-carboxyaminoimidazole ribonucleotide + ADP + phosphate  (cytosol)
   Genes: ECIAI1_0524

4. N5-carboxyaminoimidazole ribonucleotide mutase (RXN0-743)
   N5-carboxyaminoimidazole ribonucleotide => 5-amino-1-(5-phospho-D-ribosyl)imidazole-4-carboxylate  (cytosol)
   Genes: ECIAI1_0525

5. phosphoribosylaminoimidazole-succinocarboxamide synthetase (SAICARSYN-RXN)
   ATP + L-aspartate + 5-amino-1-(5-phospho-D-ribosyl)imidazole-4-carboxylate => ADP + phosphate + H+ + 5'-phosphoribosyl-4-(N-succinocarboxamide)-5-aminoimidazole  (cytosol)
   Genes: ECIAI1_2527

6. adenylosuccinate lyase (AICARSYN-RXN)
   5'-phosphoribosyl-4-(N-succinocarboxamide)-5-aminoimidazole <=> 5-amino-1-(5-phospho-D-ribosyl)imidazole-4-carboxamide + fumarate  (cytosol)
   Genes: ECIAI1_1169

Genes: ECIAI1_1169, ECIAI1_4221, ECIAI1_0524, ECIAI1_0525, ECIAI1_2527